Carotenoid biosynthesis - Aureimonas sp. OT7
KEGG pathway aala00906
Organism: Aureimonas sp. OT7 (Prokaryotes > Bacteria > Alphaproteobacteria > Aureimonas)
Projected from a reference pathway through KEGG orthologs, so not all of it need apply to this organism.
Class: Metabolism > Metabolism of terpenoids and polyketides

Lycopene biosynthesis, geranylgeranyl-PP => lycopene (module M00097, complete in this genome)
(1) Geranylgeranyl diphosphate => Prephytoene diphosphate. 2 Geranylgeranyl diphosphate <=> Diphosphate + Prephytoene diphosphate (R02065, EC 2.5.1.32). Catalysed by 15-cis-phytoene synthase: IGS74_06955, IGS74_10180.
(2) Prephytoene diphosphate => 15-cis-Phytoene. Prephytoene diphosphate <=> Diphosphate + 15-cis-Phytoene (R04218, EC 2.5.1.32). Catalysed by 15-cis-phytoene synthase: IGS74_06955, IGS74_10180.
(3) 15-cis-Phytoene => 15,9'-dicis-Phytofluene. Reaction R09653. No gene is listed for this step.
(4) 15,9'-dicis-Phytofluene => 9,15,9'-tricis-zeta-Carotene. Reaction R09654. No gene is listed for this step.
(5) 9,15,9'-tricis-zeta-Carotene => 9,9'-dicis-zeta-Carotene. Reaction R09655. No gene is listed for this step.
(6) 9,9'-dicis-zeta-Carotene => 7,9,9'-tricis-Neurosporene. Reaction R09656. No gene is listed for this step.
(7) 7,9,9'-tricis-Neurosporene => 7,9,7',9'-tetracis-Lycopene. Reaction R09658. No gene is listed for this step.
(8) 7,9,7',9'-tetracis-Lycopene => Lycopene. Reaction R07512. No gene is listed for this step.
(9) From the product of step 2: 15-cis-Phytoene => all-trans-Phytofluene. 15-cis-Phytoene + Acceptor <=> all-trans-Phytofluene + Reduced acceptor (R09692, EC 1.3.99.28, 1.3.99.29, 1.3.99.31). Catalysed by phytoene desaturase: IGS74_06950.
(10) all-trans-Phytofluene => all-trans-zeta-Carotene. all-trans-Phytofluene + Acceptor <=> all-trans-zeta-Carotene + Reduced acceptor (R04787, EC 1.3.99.28, 1.3.99.29, 1.3.99.31). Catalysed by phytoene desaturase: IGS74_06950.
(11) all-trans-zeta-Carotene => all-trans-Neurosporene. all-trans-zeta-Carotene + Reduced acceptor + Oxygen <=> all-trans-Neurosporene + 2 H2O + Acceptor (R04798, EC 1.3.99.26, 1.3.99.28, 1.3.99.31). Catalysed by phytoene desaturase: IGS74_06950.
(12) all-trans-Neurosporene => Lycopene. all-trans-Neurosporene + Reduced acceptor + Oxygen <=> Lycopene + Acceptor + 2 H2O (R04800, EC 1.3.99.26, 1.3.99.31). Catalysed by phytoene desaturase: IGS74_06950.

Zeaxanthin biosynthesis, lycopene => beta-carotene => zeaxanthin (module M01045, complete in this genome)
(1) Lycopene <=> gamma-Carotene (R05341, EC 5.5.1.19). Catalysed by lycopene beta-cyclase: crtY (IGS74_06945).
(2) gamma-Carotene <=> beta-Carotene (R03824, EC 5.5.1.19). Catalysed by lycopene beta-cyclase: crtY.
(3) beta-Carotene => beta-Cryptoxanthin. beta-Carotene + 2 Reduced ferredoxin + H+ + Oxygen <=> beta-Cryptoxanthin + 2 Oxidized ferredoxin + H2O (R07558, EC 1.14.15.24). Catalysed by beta-carotene 3-hydroxylase: IGS74_06960.
(4) beta-Cryptoxanthin => Zeaxanthin. beta-Cryptoxanthin + 2 Reduced ferredoxin + H+ + Oxygen <=> Zeaxanthin + 2 Oxidized ferredoxin + H2O (R07559, EC 1.14.15.24). Catalysed by beta-carotene 3-hydroxylase: IGS74_06960.

Lutein biosynthesis, plants, lycopene => lutein (module M01040, partly present)
(1) Lycopene => delta-Carotene. Reaction R06963. No gene is listed for this step.
(2) delta-Carotene <=> alpha-Carotene (R06962, EC 5.5.1.19). Catalysed by lycopene beta-cyclase: crtY.
(3) alpha-Carotene => Zeinoxanthin. alpha-Carotene + 2 Reduced ferredoxin + H+ + Oxygen <=> Zeinoxanthin + 2 Oxidized ferredoxin + H2O (R07530, EC 1.14.15.24). Catalysed by beta-carotene 3-hydroxylase: IGS74_06960.
(4) Zeinoxanthin => Lutein. Reaction R07531. No gene is listed for this step.

Further reactions
- Canthaxanthin => Phoenicoxanthin. Canthaxanthin + 2 Reduced ferredoxin + H+ + Oxygen <=> Phoenicoxanthin + 2 Oxidized ferredoxin + H2O (R07568, EC 1.14.15.24). Catalysed by beta-carotene 3-hydroxylase: IGS74_06960.
- Phoenicoxanthin => Astaxanthin. Phoenicoxanthin + 2 Reduced ferredoxin + H+ + Oxygen <=> Astaxanthin + 2 Oxidized ferredoxin + H2O (R07572, EC 1.14.15.24). Catalysed by beta-carotene 3-hydroxylase: IGS74_06960.
- Prephytoene diphosphate => 15-cis-Phytoene. Prephytoene diphosphate <=> all-trans-Phytoene + Diphosphate (R07270, EC 2.5.1.32). Catalysed by 15-cis-phytoene synthase: IGS74_06955, IGS74_10180.
- all-trans-Neurosporene <=> beta-Zeacarotene (R04801, EC 5.5.1.19). Catalysed by lycopene beta-cyclase: crtY.
- beta-Zeacarotene <=> 7,8-Dihydro-beta-carotene (R07856, EC 5.5.1.19). Catalysed by lycopene beta-cyclase: crtY.
- alpha-Cryptoxanthin => Lutein. alpha-Cryptoxanthin + 2 Reduced ferredoxin + H+ + Oxygen <=> Lutein + 2 Oxidized ferredoxin + H2O (R07851, EC 1.14.15.24). Catalysed by beta-carotene 3-hydroxylase: IGS74_06960.
- Echinenone => 3'-Hydroxyechinenone. Echinenone + 2 Reduced ferredoxin + H+ + Oxygen <=> 3'-Hydroxyechinenone + 2 Oxidized ferredoxin + H2O (R07561, EC 1.14.15.24). Catalysed by beta-carotene 3-hydroxylase: IGS74_06960.
- 3'-Hydroxyechinenone => Adonixanthin. 3'-Hydroxyechinenone + 2 Reduced ferredoxin + H+ + Oxygen <=> Adonixanthin + 2 Oxidized ferredoxin + H2O (R07569, EC 1.14.15.24). Catalysed by beta-carotene 3-hydroxylase: IGS74_06960.
- Echinenone => 3-Hydroxyechinenone. Echinenone + 2 Reduced ferredoxin + H+ + Oxygen <=> 3-Hydroxyechinenone + 2 Oxidized ferredoxin + H2O (R07562, EC 1.14.15.24). Catalysed by beta-carotene 3-hydroxylase: IGS74_06960.
- 3-Hydroxyechinenone => Adonixanthin. 3-Hydroxyechinenone + 2 Reduced ferredoxin + H+ + Oxygen <=> Adonixanthin + 2 Oxidized ferredoxin + H2O (R07570, EC 1.14.15.24). Catalysed by beta-carotene 3-hydroxylase: IGS74_06960.
- Zeaxanthin => Zeaxanthin diglucoside. Zeaxanthin + 2 UDP-glucose <=> Zeaxanthin diglucoside + 2 UDP (R07574, EC 2.4.1.276). Catalysed by zeaxanthin glucosyltransferase: IGS74_06940.

Modules complete in this genome
- Lycopene biosynthesis, geranylgeranyl-PP => lycopene (M00097)
- Zeaxanthin biosynthesis, lycopene => beta-carotene => zeaxanthin (M01045)
